Galactose metabolism in Enterococcus faecalis UAA903
Subsystem of AGORA2 Enterococcus faecalis UAA903, a genome-scale metabolic model of Enterococcus faecalis UAA903, version 2.01. It holds 8 reactions and 13 genes.

- 6-Phospho-D-galactose <=> D-Tagatose 6-phosphate in the cytosol. galactose-6-phosphate isomerase (EC 5.3.1.26), encoded by SCK_RS12040 or SCK_RS12035. MetaNetX MNXR55526.
- H2O + Lactose => D-Galactose + D-glucose in the cytosol. b-galactosidase (EC 3.2.1.23), encoded by SCK_RS11835. MetaNetX MNXR93705.
- ATP + D-Galactose => ADP + D-galactopyranose 1-phosphate + H+ in the cytosol. Galactokinase (EC 2.7.1.6), encoded by SCK_RS08400. MetaNetX MNXR32659.
- D-galactopyranose 1-phosphate + H+ + UTP <=> Diphosphate + UDP-D-galactose(2-) in the cytosol. Galactose-1-Phosphate Uridylyltransferase (EC 2.7.7.10, 2.7.7.64), encoded by SCK_RS08410 or SCK_RS15005. Rhea 14212; KEGG R00502; MetaNetX MNXR100014.
- UDPglucose <=> UDP-D-galactose(2-) in the cytosol. UDPglucose 4-Epimerase (EC 5.1.3.2), encoded by SCK_RS12795 or SCK_RS08405 or SCK_RS15010 or SCK_RS05575. KEGG R00291; MetaNetX MNXR105057.
- D-galactopyranose 1-phosphate + UDPglucose <=> D-Glucose 1-phosphate + UDP-D-galactose(2-) in the cytosol. UDPglucose-Hexose-1-Phosphate Uridylyltransferase (EC 2.7.7.12), no gene assigned. KEGG R00955; MetaNetX MNXR105090.
- D-Glucose 1-phosphate + H+ + UTP <=> Diphosphate + UDPglucose in the cytosol. UTP-Glucose-1-Phosphate Uridylyltransferase (EC 2.7.7.9), encoded by SCK_RS11565. MetaNetX MNXR69105.
- D-Tagatose 1,6-biphosphate <=> Dihydroxyacetone phosphate + Glyceraldehyde 3-phosphate in the cytosol. Tagatose-bisphosphate aldolase (EC 4.1.2.40), encoded by SCK_RS11845 or SCK_RS05820. MetaNetX MNXR51075.

Genes: SCK_RS12040, SCK_RS12035, SCK_RS08400, SCK_RS08410, SCK_RS15005, SCK_RS11565, SCK_RS11835, SCK_RS11845, SCK_RS05820, SCK_RS12795, SCK_RS08405, SCK_RS15010, SCK_RS05575